Pathway: Phenylalanine metabolism - Sphingopyxis sp. OPL5
KEGG pathway spog00360
Organism: Sphingopyxis sp. OPL5 (Prokaryotes > Bacteria > Alphaproteobacteria > Sphingopyxis)
The steps and any description are KEGG's general ones. This genome's genes are matched to them by orthology.
Only part of this genome's gene assignments is listed here.
Class: Metabolism > Amino acid metabolism

Reactions
  4-Hydroxy-2-oxopentanoate => Acetaldehyde. Acetaldehyde + Pyruvate <=> 4-Hydroxy-2-oxopentanoate (R00750, EC 4.1.3.39). Catalysed by 4-hydroxy 2-oxovalerate aldolase: dmpG (EEB18_002725).
  Acetaldehyde <=> Acetyl-CoA. Acetaldehyde + CoA + NAD+ <=> Acetyl-CoA + NADH + H+ (R00228, EC 1.2.1.10). Catalysed by acetaldehyde dehydrogenase: EEB18_002720.
  L-Phenylalanine => 2-Phenylacetamide. L-Phenylalanine + Oxygen <=> 2-Phenylacetamide + CO2 (R00698, EC 1.11.1.21). Catalysed by catalase-peroxidase: katG (EEB18_016510).
